A. niger genome-scale model (spabinger/memosys): Glycerolipid biosynthesis
Organism: Saccharomyces cerevisiae
5 reactions.

1. Glycerol-3-phosphate O-acyltransferase (r1009), EC 2.3.1.15
   0.024 Dodecanoyl-[acyl-carrier protein] + 0.013 Tetradecanoyl-[acyl-carrier protein] + 0.012 Tetradecenoyl-[acyl-carrier protein] + 0.002 Pentadecanoyl-[acyl-carrier protein] + 0.154 Hexadecanoyl-[acyl-carrier protein] + 0.02 Hexadecenoyl-[acyl-carrier protein] + 0.008 Hexadecadienoyl-[acyl-carrier protein] + 0.002 Heptadecanoyl-[acyl-carrier protein] + 0.026 Octadecanoyl-[acyl-carrier protein] + 0.374 Octadecenoyl-[acyl-carrier protein] + 0.327 Octadecadienoyl-[acyl-carrier protein] + 0.032 Octadecatrienoyl-[acyl-carrier protein] + 0.006 Eicosanoyl-[acyl-carrier protein] + Glycerol 3-phosphate → Acyl-carrier protein + Monoacylglycerol-3-Phosphate  (cytoplasm)

2. phosphatidate phosphatase (r1010), EC 3.1.3.4
   Water + Monoacylglycerol-3-Phosphate → Monoacylglycerol + Orthophosphate  (cytoplasm)

3. Glycerol-3-phosphate O-acyltransferase (r1011), EC 2.3.1.51
   0.024 Dodecanoyl-[acyl-carrier protein] + 0.013 Tetradecanoyl-[acyl-carrier protein] + 0.012 Tetradecenoyl-[acyl-carrier protein] + 0.002 Pentadecanoyl-[acyl-carrier protein] + 0.154 Hexadecanoyl-[acyl-carrier protein] + 0.02 Hexadecenoyl-[acyl-carrier protein] + 0.008 Hexadecadienoyl-[acyl-carrier protein] + 0.002 Heptadecanoyl-[acyl-carrier protein] + 0.026 Octadecanoyl-[acyl-carrier protein] + 0.374 Octadecenoyl-[acyl-carrier protein] + 0.327 Octadecadienoyl-[acyl-carrier protein] + 0.032 Octadecatrienoyl-[acyl-carrier protein] + 0.006 Eicosanoyl-[acyl-carrier protein] + Monoacylglycerol-3-Phosphate → Acyl-carrier protein + Diacylglycerol-3-Phosphate  (cytoplasm)

4. phosphatidate phosphatase (r1012), EC 3.1.3.4
   Diacylglycerol-3-Phosphate + Water → Diacylglycerol + Orthophosphate  (cytoplasm)

5. 1-acylglycerol-3-phosphate acyltransferase (r1013), EC 2.3.1.20
   0.024 Dodecanoyl-[acyl-carrier protein] + 0.013 Tetradecanoyl-[acyl-carrier protein] + 0.012 Tetradecenoyl-[acyl-carrier protein] + 0.002 Pentadecanoyl-[acyl-carrier protein] + 0.154 Hexadecanoyl-[acyl-carrier protein] + 0.02 Hexadecenoyl-[acyl-carrier protein] + 0.008 Hexadecadienoyl-[acyl-carrier protein] + 0.002 Heptadecanoyl-[acyl-carrier protein] + 0.026 Octadecanoyl-[acyl-carrier protein] + 0.374 Octadecenoyl-[acyl-carrier protein] + 0.327 Octadecadienoyl-[acyl-carrier protein] + 0.032 Octadecatrienoyl-[acyl-carrier protein] + 0.006 Eicosanoyl-[acyl-carrier protein] + Diacylglycerol → Acyl-carrier protein + Triacylglycerol  (cytoplasm)